Aminobenzoate degradation in Roseburia intestinalis XB6B4
Subsystem of Path2Models BMID000000142310, a genome-scale metabolic model of Roseburia intestinalis XB6B4. It holds 2 reactions and 2 genes.
The model assigns no subsystems; reactions are grouped by the KEGG pathway of their KEGG reaction, so a group may be only a fragment of its pathway. Arrows are two-way because the pipeline did not curate directions.

1. (S)-3-Hydroxybutanoyl-CoA hydro-lyase, EC 4.2.1.-, 4.2.1.116, 4.2.1.17, 4.2.1.55
   H2O + crotonoyl-CoA(4-) <-> (S)-3-hydroxybutanoyl-CoA(4-)  (intracellular)
   Genes: RO1_21290

2. Benzoyl phosphate phosphohydrolase, EC 3.6.1.7
   H2O + Benzoyl phosphate <-> 2 H(+) + benzoate + phosphate  (intracellular)
   Genes: RO1_01360

Genes: RO1_21290, RO1_01360